AGORA2 Enterococcus faecium 1231410: genome-scale metabolic model of Enterococcus faecium 1231410 (version 2.01)
AGORA2 reconstructs the metabolism of human-associated microbes: drafts from KBase/ModelSEED refined with the DEMETER pipeline (Heinken et al. 2023, PMID 36658342).

The model has 1425 reactions, 1409 metabolites and 1138 genes. Metabolites by compartment: cytosol 1255, extracellular space 154.

Subsystems (reactions, genes):
- Exchange/demand reaction: 166, 128
- Transport, extracellular: 158, 204
- Glycerophospholipid metabolism: 134, 53
- Fatty acid synthesis: 102, 7
- Nucleotide interconversion: 65, 53
- Cell wall biosynthesis: 62, 40
- Xenobiotics metabolism: 36, 39
- Glycolysis/gluconeogenesis: 30, 79
- Pentose and glucuronate interconversions: 28, 41
- Pentose phosphate pathway: 27, 47
- Pyruvate metabolism: 23, 45
- Fructose and mannose metabolism: 23, 46
- Folate metabolism: 22, 28
- Pyrimidine synthesis: 22, 18
- Methionine and cysteine metabolism: 20, 36
- Fatty acid oxidation: 20, 9
- Ubiquinone and other terpenoid-quinone biosynthesis: 19, 2
- Arginine and proline metabolism: 19, 24
- Peptide metabolism: 18, 3
- Aminosugar metabolism: 16, 24
- Purine catabolism: 15, 19
- Galactose metabolism: 15, 26
- Flavonoid, isoflavonoid, and polyphenol metabolism: 15, 16
- Pyrimidine catabolism: 13, 14
- Miscellaneous: 13, 24
- Starch and sucrose metabolism: 13, 25
- Plant polysaccharide degradation: 12, 15
- NAD metabolism: 12, 14
- Purine synthesis: 11, 13
- Glycine, serine, alanine, and threonine metabolism: 11, 22
- Phenylalanine metabolism: 11, 16
- CoA synthesis: 10, 11
- Valine, leucine, and isoleucine metabolism: 10, 7
- Terpenoid backbone biosynthesis: 10, 10
- Lysine metabolism: 9, 13
- Propanoate metabolism: 9, 15
- Tyrosine metabolism: 9, 24
- Reactions with no subsystem: 9, 13
- Vitamin B12 metabolism: 8, 2
- N-glycan degradation: 8, 15
- Glutathione metabolism: 8, 12
- Citric acid cycle: 8, 9
- Sphingolipid metabolism: 7, 11
- Alanine and aspartate metabolism: 7, 9
- Bile acid metabolism: 7, 12
- Squalene and cholesterol synthesis: 7, 19
- Thiamine metabolism: 7, 13
- Sulfur metabolism: 6, 11
- Inositol phosphate metabolism: 6, 9
- Glutamate metabolism: 6, 7
- Glyoxylate and dicarboxylate metabolism: 6, 8
- Urea cycle: 5, 7
- Cholesterol metabolism: 5, 5
- O-glycan degradation: 5, 7
- Selenoamino acid metabolism: 5, 12
- Tryptophan metabolism: 4, 5
- Nucleotide salvage pathway: 4, 7
- Drug metabolism: 4, 2
- Nucleotide sugar metabolism: 4, 7
- Vitamin B6 metabolism: 4, 5
- Vitamin B2 metabolism: 4, 6
- Vitamin A metabolism: 4, 11
- Others: 4, 10
- Methane metabolism: 3, 4
- Beta-alanine metabolism: 3, 11
- Ascorbate and aldarate metabolism: 3, 4
- Biotin metabolism: 3, 5
- Histidine metabolism: 3, 3
- Lipopolysaccharide biosynthesis: 3, 4
- ROS detoxification: 3, 4
- Chlorocyclohexane and chlorobenzene degradation: 2, 2
- Benzoate degradation: 2, 4
- Aminobenzoate degradation: 2, 5
- Butanoate metabolism: 2, 1
- Atrazine degradation: 2, 3
- C5-branched dibasic acid metabolism: 2, 3
- Geraniol degradation: 2, 4
- Histone phosphorylation: 2, 4
- Limonene and pinene degradation: 2, 2
- Unassigned: 2, 7
- Isoquinoline alkaloid biosynthesis: 2, 3
- Taurine and hypotaurine metabolism: 2, 3
- Phosphonate and phosphinate metabolism: 1, 1
- Ether lipid metabolism: 1, 1
- Zeatin biosynthesis: 1, 1
- Toluene degradation: 1, 1
- Heme synthesis: 1, 1
- Heparan sulfate degradation: 1, 2
- tRNA Charging: 1, 1
- Glycosphingolipid metabolism: 1, 2
- Arachidonic acid metabolism: 1, 1
- Biosynthesis of siderophore group nonribosomal peptides: 1, 6
- Primary amine metabolism: 1, 1
- Cyanoamino acid metabolism: 1, 2
- Aminophosphonate metabolism: 1, 3
- Oxidative phosphorylation: 1, 2
- Porphyrin and chlorophyll metabolism: 1, 2
- Lipoate metabolism: 1, 1
- Carbon fixation in photosynthetic organisms: 1, 2
- Tetrahydrobiopterin metabolism: 1, 1
- CoA catabolism: 1, 1
- Bile acid synthesis: 1, 8